One subsystem of 1496.5994.PATRIC.KEGGprot.bhi (csbl/cdifficile_diet_interactions), a genome-scale metabolic model of an organism or community that the file does not name: 7 reactions and 13 genes.
The model file names no subsystems; reactions are grouped by the subsystem or pathway that their identifiers have in BiGG, VMH, KEGG or MetaCyc, so a group may be only a fragment of its pathway.
Gene identifiers with a prefix, such as sals:SLNWT_5536, appear to be sequence matches in KEGG and can belong to other species.

- Triglyceride + CoA <=> Acyl-CoA + 1,2-Diacyl-sn-glycerol in the cytosol. Acyl-Coa:1,2-Diacyl-Sn-Glycerol O-Acyltransferase (EC 2.3.1.20), encoded by sals:SLNWT_5536.
- 1,2-Diacyl-sn-glycerol + ATP <=> 1,2-diacyl-sn-glycerol 3-phosphate + ADP + H+ in the cytosol. ATP:1,2-diacylglycerol 3-phosphotransferase (EC 2.7.1.107), encoded by apr:Apre_0330 or pdc:CDIF630_02283 or cdf:CD630_24390.
- UDP-glucose + 1,2-Diacyl-sn-glycerol <=> Glcbeta1->3acyl2Gro + UDP in the cytosol. UDPglucose:1,2-diacylglycerol 3-D-glucosyltransferase (EC 2.4.1.157, 2.4.1.336), encoded by mpz:Marpi_0366 or tnr:Thena_0183 or cdf:CD630_00190 or tur:AT726_09390 or cdf:CD630_13440.
- UDP-glucose + Glcbeta1->3acyl2Gro <=> Diglucosyl-diacylglycerol + UDP in the cytosol. Diglucosyl diacylglycerol synthase (EC 2.4.1.-, 2.4.1.315), encoded by cdf:CD630_00190 or tur:AT726_09390 or cdf:CD630_13440.
- D-Glyceraldehyde + H2O + NAD => NADH + 2 H+ + Glycerate in the cytosol. D-Glyceraldehyde:Nad+ Oxidoreductase (EC 1.2.1.3), encoded by cdf:CD630_22060.
- Glyceride + H2O <=> Carboxylic acid + H+ + Glycerol in the cytosol. Monoacylglycerol Acylhydrolase (EC 3.1.1.23, 3.1.1.79), encoded by pob:LPB03_09055.
- ATP + Glycerol <=> Glycerol-3-phosphate + ADP + H+ in the cytosol. ATP:glycerol 3-phosphotransferase (EC 2.7.1.30), encoded by cdc:CD196_1250 or cdf:CD630_07410.

Subsystem: Glycerolipid metabolism